Degradation of aromatic compounds - Clostridium cellulovorans
KEGG pathway ccb01220
Organism: Clostridium cellulovorans (Prokaryotes > Bacteria > Clostridia > Clostridium)
Derived from the reference map by orthology, which does not show that the pathway is active here.
Class: Pathway map

Microorganisms are known to be capable of degrading diverse chemical substances including man-made chemicals in the environment that are mostly aromatic compounds. This diagram illustrates combination patterns of reaction modules for biodegradation of aromatic compounds, consisting of three main types of ring dihydroxylation modules, followed by meta- or ortho-cleavage modules, together with an optional preprocessing module for converting methyl group to carboxyl group on the aromatic ring.

Reactions:
* 2-Hydroxymuconate <=> gamma-Oxalocrotonate (R03966, EC 5.3.2.6). Catalysed by 4-oxalocrotonate tautomerase: Clocel_4021.
* Acetaldehyde => Acetyl-CoA. Acetaldehyde + CoA + NAD+ <=> Acetyl-CoA + NADH + H+ (R00228, EC 1.2.1.10). Catalysed by acetaldehyde dehydrogenase / alcohol dehydrogenase: Clocel_2402.
* 2-Hydroxy-5-methyl-cis,cis-muconate <=> 2-Oxo-5-methyl-cis-muconate (R05389, EC 5.3.2.6). Catalysed by 4-oxalocrotonate tautomerase: Clocel_4021.
* 1-Hydroxymethylnaphthalene => 1-Naphthaldehyde. 1-Hydroxymethylnaphthalene + NAD+ <=> 1-Naphthaldehyde + NADH + H+ (R06917, EC 1.1.1.1). Catalysed by S-(hydroxymethyl)glutathione dehydrogenase / alcohol dehydrogenase: Clocel_3267; acetaldehyde dehydrogenase / alcohol dehydrogenase: Clocel_2402.
* (2-Naphthyl)methanol => 2-Naphthaldehyde. (2-Naphthyl)methanol + NAD+ <=> 2-Naphthaldehyde + NADH + H+ (R06927, EC 1.1.1.1). Catalysed by S-(hydroxymethyl)glutathione dehydrogenase / alcohol dehydrogenase: Clocel_3267; acetaldehyde dehydrogenase / alcohol dehydrogenase: Clocel_2402.
